A KEGG organism pathway
Organism: Paenibacillus mucilaginosus K02 (Prokaryotes > Bacteria > Bacilli > Paenibacillus)
Projected from a reference pathway through KEGG orthologs, so not all of it need apply to this organism.

Reaction sequence 1:
(1) Pyruvate => (S)-2-Acetolactate. (S)-2-Acetolactate + CO2 <=> 2 Pyruvate (R00226, EC 2.2.1.6). Catalysed by acetolactate synthase I/II/III large subunit: B2K_03300, B2K_05135, B2K_13765, B2K_13780; acetolactate synthase I/III small subunit: B2K_03305, B2K_05140.
(2) (S)-2-Acetolactate <=> 3-Hydroxy-3-methyl-2-oxobutanoic acid (R05071, EC 1.1.1.86). Catalysed by ketol-acid reductoisomerase: B2K_03310.
(3) 3-Hydroxy-3-methyl-2-oxobutanoic acid => (R)-2,3-Dihydroxy-3-methylbutanoate. (R)-2,3-Dihydroxy-3-methylbutanoate + NADP+ <=> 3-Hydroxy-3-methyl-2-oxobutanoic acid + NADPH + H+ (R04440, EC 1.1.1.86). Catalysed by ketol-acid reductoisomerase: B2K_03310.
* Alternative to steps 2-3: (S)-2-Acetolactate => (R)-2,3-Dihydroxy-3-methylbutanoate. (R)-2,3-Dihydroxy-3-methylbutanoate + NADP+ <=> (S)-2-Acetolactate + NADPH + H+ (R04439, EC 1.1.1.86). Catalysed by ketol-acid reductoisomerase: B2K_03310.
(4) (R)-2,3-Dihydroxy-3-methylbutanoate => 3-Methyl-2-oxobutanoic acid. (R)-2,3-Dihydroxy-3-methylbutanoate <=> 3-Methyl-2-oxobutanoic acid + H2O (R04441, EC 4.2.1.9). Catalysed by dihydroxy-acid dehydratase: B2K_32320.
(5) 3-Methyl-2-oxobutanoic acid <=> L-Valine. L-Valine + 2-Oxoglutarate <=> 3-Methyl-2-oxobutanoic acid + L-Glutamate (R01214, EC 2.6.1.42). Catalysed by branched-chain amino acid aminotransferase: B2K_13960.
(6) New starting compound: 2-Oxobutanoate => (S)-2-Aceto-2-hydroxybutanoate. Pyruvate + 2-Oxobutanoate <=> (S)-2-Aceto-2-hydroxybutanoate + CO2 (R08648, EC 2.2.1.6). Catalysed by acetolactate synthase I/II/III large subunit: B2K_03300, B2K_05135, B2K_13765, B2K_13780; acetolactate synthase I/III small subunit: B2K_03305, B2K_05140.
(7) (S)-2-Aceto-2-hydroxybutanoate <=> (R)-3-Hydroxy-3-methyl-2-oxopentanoate (R05069, EC 1.1.1.86). Catalysed by ketol-acid reductoisomerase: B2K_03310.
(8) (R)-3-Hydroxy-3-methyl-2-oxopentanoate => (R)-2,3-Dihydroxy-3-methylpentanoate. (R)-2,3-Dihydroxy-3-methylpentanoate + NADP+ <=> (R)-3-Hydroxy-3-methyl-2-oxopentanoate + NADPH + H+ (R05068, EC 1.1.1.86). Catalysed by ketol-acid reductoisomerase: B2K_03310.
(9) (R)-2,3-Dihydroxy-3-methylpentanoate => (S)-3-Methyl-2-oxopentanoic acid. (R)-2,3-Dihydroxy-3-methylpentanoate <=> (S)-3-Methyl-2-oxopentanoic acid + H2O (R05070, EC 4.2.1.9). Catalysed by dihydroxy-acid dehydratase: B2K_32320.
(10) (S)-3-Methyl-2-oxopentanoic acid <=> L-Isoleucine. L-Isoleucine + 2-Oxoglutarate <=> (S)-3-Methyl-2-oxopentanoic acid + L-Glutamate (R02199, EC 2.6.1.42). Catalysed by branched-chain amino acid aminotransferase: B2K_13960.

Reaction sequence 2:
(1) Oxaloacetate + Acetyl-CoA => Citrate. Citrate + CoA <=> Acetyl-CoA + H2O + Oxaloacetate (R00351, EC 2.3.3.1, 2.3.3.5). Catalysed by citrate synthase: B2K_08145, B2K_18730.
(2) Citrate => Isocitrate. Citrate <=> cis-Aconitate + H2O (R01325, EC 4.2.1.3). Catalysed by aconitate hydratase: B2K_02500. Then: Isocitrate <=> cis-Aconitate + H2O (R01900, EC 4.2.1.3). Catalysed by aconitate hydratase: B2K_02500. Alternatively: Citrate <=> Isocitrate (R01324, EC 4.2.1.3). Catalysed by aconitate hydratase: B2K_02500.
(3) Isocitrate => 2-Oxoglutarate. Isocitrate + NADP+ <=> Oxalosuccinate + NADPH + H+ (R01899, EC 1.1.1.42). Catalysed by isocitrate dehydrogenase: B2K_08150. Then: Oxalosuccinate <=> 2-Oxoglutarate + CO2 (R00268, EC 1.1.1.42). Catalysed by isocitrate dehydrogenase: B2K_08150. Alternatively: Isocitrate + NADP+ <=> 2-Oxoglutarate + CO2 + NADPH + H+ (R00267, EC 1.1.1.42). Catalysed by isocitrate dehydrogenase: B2K_08150.

Reaction sequence 3:
(1) L-Glutamate => N-Acetyl-L-glutamate. Acetyl-CoA + L-Glutamate <=> CoA + N-Acetyl-L-glutamate (R00259, EC 2.3.1.1). Catalysed by amino-acid N-acetyltransferase: B2K_28505; glutamate N-acetyltransferase / amino-acid N-acetyltransferase: B2K_00610; N-acetylglutamate synthase: B2K_01305.
(2) N-Acetyl-L-glutamate => N-Acetyl-L-glutamate 5-phosphate. ATP + N-Acetyl-L-glutamate <=> ADP + N-Acetyl-L-glutamate 5-phosphate (R02649, EC 2.7.2.8). Catalysed by acetylglutamate kinase: B2K_00615, B2K_22470.
(3) N-Acetyl-L-glutamate 5-phosphate => N-Acetyl-L-glutamate 5-semialdehyde. N-Acetyl-L-glutamate 5-semialdehyde + Orthophosphate + NADP+ <=> N-Acetyl-L-glutamate 5-phosphate + NADPH + H+ (R03443, EC 1.2.1.38). Catalysed by N-acetyl-gamma-glutamyl-phosphate reductase: B2K_00605.
(4) N-Acetyl-L-glutamate 5-semialdehyde => N-Acetylornithine. N-Acetylornithine + 2-Oxoglutarate <=> N-Acetyl-L-glutamate 5-semialdehyde + L-Glutamate (R02283, EC 2.6.1.11). Catalysed by acetylornithine/N-succinyldiaminopimelate aminotransferase: argD (B2K_00620).
(5) N-Acetylornithine => L-Ornithine. N-Acetylornithine + H2O <=> Acetate + L-Ornithine (R00669, EC 3.5.1.16). Catalysed by acetylornithine deacetylase: B2K_22470. Alternatively: N-Acetylornithine + L-Glutamate <=> L-Ornithine + N-Acetyl-L-glutamate (R02282, EC 2.3.1.35). Catalysed by glutamate N-acetyltransferase / amino-acid N-acetyltransferase: B2K_00610.

Reaction sequence 4:
(1) 3-Methyl-2-oxobutanoic acid + Acetyl-CoA => alpha-Isopropylmalate. alpha-Isopropylmalate + CoA <=> Acetyl-CoA + 3-Methyl-2-oxobutanoic acid + H2O (R01213, EC 2.3.3.13). Catalysed by 2-isopropylmalate synthase: B2K_02730, B2K_03315, B2K_09805.
(2) alpha-Isopropylmalate => (2R,3S)-3-Isopropylmalate. alpha-Isopropylmalate <=> 2-Isopropylmaleate + H2O (R03968, EC 4.2.1.33). Catalysed by 3-isopropylmalate/(R)-2-methylmalate dehydratase large subunit: B2K_27830; 3-isopropylmalate/(R)-2-methylmalate dehydratase small subunit: B2K_27825. Then: (2R,3S)-3-Isopropylmalate <=> 2-Isopropylmaleate + H2O (R04001, EC 4.2.1.33). Catalysed by 3-isopropylmalate/(R)-2-methylmalate dehydratase large subunit: B2K_27830; 3-isopropylmalate/(R)-2-methylmalate dehydratase small subunit: B2K_27825.
(3) (2R,3S)-3-Isopropylmalate => 4-Methyl-2-oxopentanoate. (2R,3S)-3-Isopropylmalate + NAD+ <=> (2S)-2-Isopropyl-3-oxosuccinate + NADH + H+ (R04426, EC 1.1.1.85). Catalysed by 3-isopropylmalate dehydrogenase: B2K_03355. Then: 4-Methyl-2-oxopentanoate + CO2 <=> (2S)-2-Isopropyl-3-oxosuccinate (R01652). Non-enzymatic.

Reaction sequence 5 (genes listed for only part of it):
(1) L-Aspartate => 4-Phospho-L-aspartate. ATP + L-Aspartate <=> ADP + 4-Phospho-L-aspartate (R00480, EC 2.7.2.4). Catalysed by aspartate kinase: B2K_14725, B2K_26405.
(2) 4-Phospho-L-aspartate => L-Aspartate 4-semialdehyde. L-Aspartate 4-semialdehyde + Orthophosphate + NADP+ <=> 4-Phospho-L-aspartate + NADPH + H+ (R02291, EC 1.2.1.11). Catalysed by aspartate-semialdehyde dehydrogenase: B2K_26410, B2K_29355.
(3) L-Aspartate 4-semialdehyde => L-2,4-Diaminobutanoate. L-Glutamate + L-Aspartate 4-semialdehyde <=> 2-Oxoglutarate + L-2,4-Diaminobutanoate (R06977, EC 2.6.1.76). Catalysed by diaminobutyrate-2-oxoglutarate transaminase: B2K_23485, B2K_33605.
(4) L-2,4-Diaminobutanoate => N(gamma)-Acetyldiaminobutyrate. Reaction R06978. No gene is listed for this step.
(5) N(gamma)-Acetyldiaminobutyrate => Ectoine. Reaction R06979. No gene is listed for this step.

Reaction sequence 6 (genes listed for only part of it):
(1) Pyruvate => (R)-2-Methylmalate. Reaction R07399. No gene is listed for this step.
(2) (R)-2-Methylmalate => 2-Methylmaleate. (R)-2-Methylmalate <=> 2-Methylmaleate + H2O (R03896, EC 4.2.1.35). Catalysed by 3-isopropylmalate/(R)-2-methylmalate dehydratase large subunit: B2K_27830; 3-isopropylmalate/(R)-2-methylmalate dehydratase small subunit: B2K_27825.
(3) 2-Methylmaleate => D-erythro-3-Methylmalate. 2-Methylmaleate + H2O <=> D-erythro-3-Methylmalate (R03898, EC 4.2.1.35). Catalysed by 3-isopropylmalate/(R)-2-methylmalate dehydratase large subunit: B2K_27830; 3-isopropylmalate/(R)-2-methylmalate dehydratase small subunit: B2K_27825.
(4) D-erythro-3-Methylmalate => 2-Oxobutanoate. 2-Oxobutanoate + CO2 + NADH + H+ <=> D-erythro-3-Methylmalate + NAD+ (R00994, EC 1.1.1.85). Catalysed by 3-isopropylmalate dehydrogenase: B2K_03355.

Further reactions:
* L-2-Aminoadipate => LysW-gamma-L-alpha-aminoadipate. L-2-Aminoadipate + alpha-Aminoadipate carrier protein LysW + ATP <=> LysW-gamma-L-alpha-aminoadipate + ADP + Orthophosphate (R09775, EC 6.3.2.43). Catalysed by [lysine-biosynthesis-protein LysW]---L-2-aminoadipate ligase: B2K_22490.
* LysW-gamma-L-alpha-aminoadipyl 6-phosphate => LysW-gamma-L-alpha-aminoadipate 6-semialdehyde. LysW-gamma-L-alpha-aminoadipyl 6-phosphate + NADPH + H+ <=> LysW-gamma-L-alpha-aminoadipate 6-semialdehyde + NADP+ + Orthophosphate (R09777, EC 1.2.1.103). Catalysed by [amino group carrier protein]-6-phospho-L-2-aminoadipate/5-phospho-L-glutamate reductase: B2K_22475.
* LysW-L-glutamyl 5-phosphate => LysW-L-glutamate 5-semialdehyde. LysW-L-glutamyl 5-phosphate + NADPH + H+ <=> LysW-L-glutamate 5-semialdehyde + NADP+ + Orthophosphate (R10931, EC 1.2.1.106). Catalysed by [amino group carrier protein]-6-phospho-L-2-aminoadipate/5-phospho-L-glutamate reductase: B2K_22475.
* 2-Oxoglutarate => Succinyl-CoA. 2 Reduced ferredoxin + Succinyl-CoA + CO2 + 2 H+ <=> 2 Oxidized ferredoxin + 2-Oxoglutarate + CoA (R01197, EC 1.2.7.11, 1.2.7.3). Catalysed by 2-oxoglutarate/2-oxoacid ferredoxin oxidoreductase subunit alpha: B2K_26280; 2-oxoglutarate/2-oxoacid ferredoxin oxidoreductase subunit beta: B2K_26275.
* 2-Oxoglutarate => Succinyl-CoA. 2-Oxoglutarate + CoA + NAD+ <=> Succinyl-CoA + CO2 + NADH + H+ (R08549, EC 1.2.1.105). Catalysed by dihydrolipoyl dehydrogenase: B2K_14910, B2K_30290.
* 2-Oxoadipate => Glutaryl-CoA. 2-Oxoadipate + CoA + NAD+ <=> Glutaryl-CoA + CO2 + NADH + H+ (R01933, EC 1.2.1.-). Catalysed by dihydrolipoyl dehydrogenase: B2K_14910, B2K_30290.
* 2-Oxoadipate <=> L-2-Aminoadipate. L-2-Aminoadipate + 2-Oxoglutarate <=> 2-Oxoadipate + L-Glutamate (R01939, EC 2.6.1.39). Catalysed by 2-aminoadipate transaminase: B2K_03340.
* Pyruvate => Acetyl-CoA. Pyruvate + CoA + NAD+ <=> Acetyl-CoA + CO2 + NADH + H+ (R00209, EC 1.2.1.104). Catalysed by pyruvate dehydrogenase E1 component subunit alpha: B2K_30305; pyruvate dehydrogenase E1 component subunit beta: B2K_30300; dihydrolipoyl dehydrogenase: B2K_14910, B2K_30290; pyruvate dehydrogenase E2 component (dihydrolipoyllysine-residue acetyltransferase): B2K_30295.
* Pyruvate => Acetyl-CoA. 2 Reduced ferredoxin + Acetyl-CoA + CO2 + 2 H+ <=> 2 Oxidized ferredoxin + Pyruvate + CoA (R01196, EC 1.2.7.1, 1.2.7.11). Catalysed by pyruvate ferredoxin oxidoreductase alpha subunit: B2K_17920; pyruvate ferredoxin oxidoreductase gamma subunit: B2K_17915; 2-oxoglutarate/2-oxoacid ferredoxin oxidoreductase subunit alpha: B2K_26280; 2-oxoglutarate/2-oxoacid ferredoxin oxidoreductase subunit beta: B2K_26275.
* 3-Methyl-2-oxobutanoic acid => 2-Methylpropanoyl-CoA. 3-Methyl-2-oxobutanoic acid + CoA + NAD+ <=> 2-Methylpropanoyl-CoA + CO2 + NADH + H+ (R01210, EC 1.2.1.25). Catalysed by 2-oxoisovalerate dehydrogenase E1 component subunit alpha: B2K_14915; 2-oxoisovalerate dehydrogenase E1 component subunit beta: B2K_14920; dihydrolipoyl dehydrogenase: B2K_14910, B2K_30290; 2-oxoisovalerate dehydrogenase E2 component (dihydrolipoyl transacylase): B2K_14925.
* 2-Oxobutanoate => Propanoyl-CoA. 2 Oxidized ferredoxin + 2-Oxobutanoate + CoA <=> 2 Reduced ferredoxin + Propanoyl-CoA + CO2 + 2 H+ (R01199, EC 1.2.7.1). Catalysed by pyruvate ferredoxin oxidoreductase alpha subunit: B2K_17920; pyruvate ferredoxin oxidoreductase gamma subunit: B2K_17915.
* 2-Oxobutanoate <=> (S)-2-Aminobutanoate. (S)-2-Aminobutanoate + 2-Oxoglutarate <=> 2-Oxobutanoate + L-Glutamate (R10991, EC 2.6.1.42). Catalysed by branched-chain amino acid aminotransferase: B2K_13960.
* (S)-3-Methyl-2-oxopentanoic acid => (S)-2-Methylbutanoyl-CoA. (S)-3-Methyl-2-oxopentanoic acid + CoA + NAD+ <=> (S)-2-Methylbutanoyl-CoA + CO2 + NADH + H+ (R03171, EC 1.2.1.25). Catalysed by 2-oxoisovalerate dehydrogenase E1 component subunit alpha: B2K_14915; 2-oxoisovalerate dehydrogenase E1 component subunit beta: B2K_14920; dihydrolipoyl dehydrogenase: B2K_14910, B2K_30290; 2-oxoisovalerate dehydrogenase E2 component (dihydrolipoyl transacylase): B2K_14925.
* alpha-Isopropylmalate => (2R,3S)-3-Isopropylmalate. (2R,3S)-3-Isopropylmalate <=> alpha-Isopropylmalate (R10170, EC 4.2.1.33). Catalysed by 3-isopropylmalate/(R)-2-methylmalate dehydratase large subunit: B2K_27830; 3-isopropylmalate/(R)-2-methylmalate dehydratase small subunit: B2K_27825.
* (2R,3S)-3-Isopropylmalate => 4-Methyl-2-oxopentanoate. (2R,3S)-3-Isopropylmalate + NAD+ <=> 4-Methyl-2-oxopentanoate + CO2 + NADH + H+ (R10052, EC 1.1.1.85). Catalysed by 3-isopropylmalate dehydrogenase: B2K_03355.
* 4-Methyl-2-oxopentanoate <=> L-Leucine. L-Leucine + 2-Oxoglutarate <=> 4-Methyl-2-oxopentanoate + L-Glutamate (R01090, EC 2.6.1.42). Catalysed by branched-chain amino acid aminotransferase: B2K_13960.
* 4-Methyl-2-oxopentanoate => 3-Methylbutanoyl-CoA. 4-Methyl-2-oxopentanoate + CoA + NAD+ <=> 3-Methylbutanoyl-CoA + CO2 + NADH + H+ (R01651, EC 1.2.1.25). Catalysed by 2-oxoisovalerate dehydrogenase E1 component subunit alpha: B2K_14915; 2-oxoisovalerate dehydrogenase E1 component subunit beta: B2K_14920; dihydrolipoyl dehydrogenase: B2K_14910, B2K_30290; 2-oxoisovalerate dehydrogenase E2 component (dihydrolipoyl transacylase): B2K_14925.
* L-Alanine <=> Pyruvate. L-Alanine + Glyoxylate <=> Pyruvate + Glycine (R00369, EC 2.6.1.-). Catalysed by 2-aminoadipate transaminase: B2K_03340.
* 2-(2'-Methylthio)ethylmalic acid <=> 3-(2'-Methylthio)ethylmalic acid (R08620, EC 4.2.1.170). Catalysed by 3-isopropylmalate/(R)-2-methylmalate dehydratase large subunit: B2K_27830.
* Links 2-Oxo-5-methylthiopentanoic acid and Homomethionine. 2-Oxo-5-methylthiopentanoic acid + L-Amino acid <=> Homomethionine + 2-Oxo acid (R08622, EC 2.6.1.-). Catalysed by branched-chain amino acid aminotransferase: B2K_13960.
* 2-(3'-Methylthio)propylmalic acid <=> 3-(3'-Methylthio)propylmalic acid (R08624, EC 4.2.1.170). Catalysed by 3-isopropylmalate/(R)-2-methylmalate dehydratase large subunit: B2K_27830.
* Links 2-Oxo-6-methylthiohexanoic acid and Dihomomethionine. 2-Oxo-6-methylthiohexanoic acid + L-Amino acid <=> Dihomomethionine + 2-Oxo acid (R08626, EC 2.6.1.-). Catalysed by branched-chain amino acid aminotransferase: B2K_13960.
* 2-(4'-Methylthio)butylmalic acid <=> 3-(4'-Methylthio)butylmalic acid (R08628, EC 4.2.1.170). Catalysed by 3-isopropylmalate/(R)-2-methylmalate dehydratase large subunit: B2K_27830.
* 2-(5'-Methylthio)pentylmalic acid <=> 3-(5'-Methylthio)pentylmalic acid (R08634, EC 4.2.1.170). Catalysed by 3-isopropylmalate/(R)-2-methylmalate dehydratase large subunit: B2K_27830.
* 2-(6'-Methylthio)hexylmalic acid <=> 3-(6'-Methylthio)hexylmalic acid (R08641, EC 4.2.1.170). Catalysed by 3-isopropylmalate/(R)-2-methylmalate dehydratase large subunit: B2K_27830.
* 2-(7'-Methylthio)heptylmalic acid <=> 3-(7'-Methylthio)heptylmalic acid (R08645, EC 4.2.1.170). Catalysed by 3-isopropylmalate/(R)-2-methylmalate dehydratase large subunit: B2K_27830.

The pathway described above: 2-Oxocarboxylic acid metabolism - Paenibacillus mucilaginosus K02
KEGG pathway pmw01210
Class: Pathway map

2-Oxocarboxylic acids, also called 2-oxo acids and alpha-keto acids, are the most elementary set of metabolites that includes pyruvate (2-oxopropanoate), 2-oxobutanoate, oxaloacetate (2-oxosuccinate) and 2-oxoglutarate. This diagram illustrates the architecture of chain extension and modification reaction modules for 2-oxocarboxylic acids. The chain extension module RM001 is a tricarboxylic pathway where acetyl-CoA derived carbon is used to extend the chain length by one. The chain modification modules RM002 (including RM032) and RM033, together with a reductive amination step (RC00006 or RC00036), generate basic and branched-chain amino acids, respectively. The modification module RM030 is used in the biosynthesis of glucosinolates, a class of plant secondary metabolites, for conversion to oxime followed by addition of thio-glucose moiety. Furthermore, the chain extension from 2-oxoadipate to 2-oxosuberate is followed by coenzyme B biosynthesis in methonogenic archaea.

Modules complete in this genome:
* Valine/isoleucine biosynthesis, pyruvate => valine / 2-oxobutanoate => isoleucine (M00019)
* Ornithine biosynthesis, glutamate => ornithine (M00028)
* Citrate cycle, first carbon oxidation, oxaloacetate => 2-oxoglutarate (M00010)
* Citrate cycle, second carbon oxidation, 2-oxoglutarate => oxaloacetate (M00011)
* Leucine biosynthesis, 2-oxoisovalerate => 2-oxoisocaproate (M00432)
* Pyruvate oxidation, pyruvate => acetyl-CoA (M00307)
